Pathway: Lysine degradation - Microbulbifer sp. A4B17
KEGG pathway mii00310
Organism: Microbulbifer sp. A4B17 (Prokaryotes > Bacteria > other Gammaproteobacteria > Microbulbifer)
Projected from a reference pathway through KEGG orthologs, so not all of it need apply to this organism.
Class: Metabolism > Amino acid metabolism

Reactions:
- 5-Oxopentanoate <=> Glutarate. 5-Oxopentanoate + NAD+ + H2O <=> Glutarate + NADH + H+ (R02401, EC 1.2.1.20). Catalysed by succinate-semialdehyde dehydrogenase / glutarate-semialdehyde dehydrogenase: BTJ40_04660, BTJ40_11575, BTJ40_20430.
- Glutarate => Glutaryl-CoA. Glutarate + Succinyl-CoA <=> Glutaryl-CoA + Succinate (R13035, EC 2.8.3.-). Catalysed by glutaryl-CoA transferase: BTJ40_12650.
- Glutaryl-CoA => Crotonoyl-CoA. Glutaryl-CoA + Electron-transferring flavoprotein <=> Crotonoyl-CoA + Reduced electron-transferring flavoprotein + CO2 (R02488, EC 1.3.8.6). Catalysed by glutaryl-CoA dehydrogenase: BTJ40_13005.
- Crotonoyl-CoA => (S)-3-Hydroxybutanoyl-CoA. (S)-3-Hydroxybutanoyl-CoA <=> Crotonoyl-CoA + H2O (R03026, EC 4.2.1.17). Catalysed by 3-hydroxyacyl-CoA dehydrogenase / enoyl-CoA hydratase / 3-hydroxybutyryl-CoA epimerase: BTJ40_20320; 3-hydroxyacyl-CoA dehydrogenase / enoyl-CoA hydratase / 3-hydroxybutyryl-CoA epimerase / enoyl-CoA isomerase: BTJ40_08420.
- (S)-3-Hydroxybutanoyl-CoA <=> Acetoacetyl-CoA. (S)-3-Hydroxybutanoyl-CoA + NAD+ <=> Acetoacetyl-CoA + NADH + H+ (R01975, EC 1.1.1.35). Catalysed by 3-hydroxyacyl-CoA dehydrogenase / enoyl-CoA hydratase / 3-hydroxybutyryl-CoA epimerase: BTJ40_20320; 3-hydroxyacyl-CoA dehydrogenase / enoyl-CoA hydratase / 3-hydroxybutyryl-CoA epimerase / enoyl-CoA isomerase: BTJ40_08420.
- Acetoacetyl-CoA => Acetyl-CoA. 2 Acetyl-CoA <=> CoA + Acetoacetyl-CoA (R00238, EC 2.3.1.9). Catalysed by acetyl-CoA C-acetyltransferase: BTJ40_10630, BTJ40_16985, BTJ40_20315.
- L-Lysine <=> D-Lysine (R00460, EC 5.1.1.10). Catalysed by amino-acid racemase: BTJ40_04775.
- (R)-2-Hydroxyglutarate <=> 2-Oxoglutarate (R13036, EC 1.1.-.-). Catalysed by (R)-2-hydroxyglutarate dehydrogenase: BTJ40_03545.
- [Dihydrolipoyllysine-residue succinyltransferase] S-glutaryldihydrolipoyllysine => Glutaryl-CoA. Glutaryl-CoA + Enzyme N6-(dihydrolipoyl)lysine <=> CoA + [Dihydrolipoyllysine-residue succinyltransferase] S-glutaryldihydrolipoyllysine (R02571, EC 2.3.1.61). Catalysed by 2-oxoglutarate dehydrogenase E2 component (dihydrolipoamide succinyltransferase): BTJ40_16715.
- Enzyme N6-(dihydrolipoyl)lysine => Enzyme N6-(lipoyl)lysine. Enzyme N6-(dihydrolipoyl)lysine + NAD+ <=> Enzyme N6-(lipoyl)lysine + NADH + H+ (R07618, EC 1.8.1.4). Catalysed by dihydrolipoyl dehydrogenase: lpdA (BTJ40_16710).
- 4-Trimethylammoniobutanal => 4-Trimethylammoniobutanoate. 4-Trimethylammoniobutanal + NAD+ + H2O <=> 4-Trimethylammoniobutanoate + NADH + H+ (R03283, EC 1.2.1.3). Catalysed by aldehyde dehydrogenase (NAD+): BTJ40_05500, BTJ40_07440, BTJ40_18610.
